One subsystem of TequiWA (maureencarey/paradigm), a genome-scale metabolic model of an organism or community that the file does not name: 3 reactions and 2 genes.
The model file names no subsystems; reactions are grouped by the subsystem or pathway that their identifiers have in BiGG, VMH, KEGG or MetaCyc, so a group may be only a fragment of its pathway.

1. Urea carboxylase, EC 6.3.4.6
   ATP + Bicarbonate + Urea -> ADP + Allophanate + H+ + Phosphate  (cytosol)
   Genes: BEWA_011480-t26_1-p1

2. Allophanate hydrolase, EC 3.5.1.54
   Allophanate + H2O + 3 H+ -> 2 CO2 + 2 Ammonium  (cytosol)
   Genes: BEWA_011480-t26_1-p1

3. Glycine cleavage system, cytosol, EC 1.8.1.4, 2.1.2.10, 1.4.4.2
   CO2 + 5,10-Methylenetetrahydrofolate + NADH + Ammonium -> Glycine + NAD+ + 5,6,7,8-Tetrahydrofolate  (cytosol)
   Genes: BEWA_029070-t26_1-p1

Genes: BEWA_011480-t26_1-p1, BEWA_029070-t26_1-p1

Subsystem: Nitrogen metabolism